One subsystem of Brevundimonas-naejangsanensis (paromita98/RECONSTRUCTION-OF-GENOME-SCALE-METABOLIC-MODEL), a genome-scale metabolic model of Brevundimonas naejangsanensis: 13 reactions and 3 genes.

reaction | equation | compartment | EC | gene rule | PMID
UTP:alpha-D-glucose-1-phosphate uridylyltransferase | UTP + Glucose-1-phosphate <=> PPi + UDP-glucose | cytosol | 2.7.7.64, 2.7.7.9 | NZ_CP032707_1_959472_960299 | -
ATP:D-fructose 6-phosphotransferase | ATP + D-Fructose => H+ + ADP + D-fructose-6-phosphate | cytosol | 2.7.1.4 | NZ_CP032707_1_392495_393379 | -
D-glucose-6-phosphate aldose-ketose-isomerase | D-glucose-6-phosphate <=> D-fructose-6-phosphate | cytosol | 5.3.1.9 | NZ_CP032707_1_1028487_1030004 | -
beta-D-Glucose 6-phosphate ketol-isomerase | beta-D-Glucose 6-phosphate <=> D-fructose-6-phosphate | cytosol | 5.3.1.9 | NZ_CP032707_1_1028487_1030004 | -
alpha-D-Glucose 1-phosphate 1,6-phosphomutase | Glucose-1-phosphate <=> D-glucose-6-phosphate | cytosol | 5.4.2.2, 2.7.5.1 | - | -
alpha-D-Glucose 6-phosphate ketol-isomerase | D-glucose-6-phosphate <=> beta-D-Glucose 6-phosphate | cytosol | 5.3.1.9 | NZ_CP032707_1_1028487_1030004 | -
alpha-D-glucose 1,6-phosphomutase | Glucose-1-phosphate <=> beta-D-Glucose 6-phosphate | cytosol | 5.4.2.2, 2.7.5.1 | - | -
D-Ribose 1,5-phosphomutase | Ribose 1-phosphate <=> ribose-5-phosphate | cytosol | 5.4.2.2, 2.7.5.1 | - | -
alpha-D-Hexose 1-phosphate 1,6-phosphomutase | alpha-D-Hexose 1-phosphate <=> alpha-D-Hexose 6-phosphate | cytosol | 5.4.2.2, 2.7.5.1 | - | -
ATP:D-fructose 6-phosphotransferase | ATP + D-Fructose => H+ + ADP + 6-O-phosphonato-beta-D-fructofuranose | cytosol | 2.7.1.4 | NZ_CP032707_1_392495_393379 | -
alpha-D-Glucose 6-phosphate ketol-isomerase | 6-O-phosphonato-alpha-D-glucopyranose <=> 6-O-phosphonato-beta-D-fructofuranose | cytosol | 5.3.1.9 | NZ_CP032707_1_1028487_1030004 | -
D-Ribose 1,5-phosphomutase | Ribose 1-phosphate <=> alpha-D-Ribose 5-phosphate | cytosol | 5.4.2.2, 2.7.5.1 | - | -
ATP:D-fructose 6-phosphotransferase | ATP + FRUCTOSE => H+ + ADP + 6-O-phosphonato-beta-D-fructofuranose | cytosol | 2.7.1.4 | NZ_CP032707_1_392495_393379 | -

Genes: NZ_CP032707_1_959472_960299, NZ_CP032707_1_392495_393379, NZ_CP032707_1_1028487_1030004

Subsystem: sucrose degradation II (sucrose synthase)